Alanine, aspartate and glutamate metabolism - Sphingobium sp. RAC03
KEGG pathway sphr00250
Organism: Sphingobium sp. RAC03 (Prokaryotes > Bacteria > Alphaproteobacteria > Sphingobium)
Genes are placed on KEGG's reference pathway by orthology. The organism may not use every step.
Class: Metabolism > Amino acid metabolism

[Reactions]
* Succinate semialdehyde => Succinate. Succinate semialdehyde + NAD+ + H2O <=> Succinate + NADH + H+ (R00713, EC 1.2.1.16). Catalysed by succinate-semialdehyde dehydrogenase / glutarate-semialdehyde dehydrogenase: BSY17_3480, BSY17_3506.
* Succinate semialdehyde => Succinate. Succinate semialdehyde + NADP+ + H2O <=> Succinate + NADPH + H+ (R00714, EC 1.2.1.16, 1.2.1.79). Catalysed by succinate-semialdehyde dehydrogenase / glutarate-semialdehyde dehydrogenase: BSY17_3480, BSY17_3506.
* L-Glutamate <=> Ammonia + 2-Oxoglutarate. L-Glutamate + NAD+ + H2O <=> 2-Oxoglutarate + Ammonia + NADH + H+ (R00243, EC 1.4.1.2). Catalysed by glutamate dehydrogenase: BSY17_635.
* L-Glutamate <=> Ammonia + 2-Oxoglutarate. L-Glutamate + NADP+ + H2O <=> 2-Oxoglutarate + Ammonia + NADPH + H+ (R00248, EC 1.4.1.13). Catalysed by glutamate synthase (NADPH) large chain: gltB (BSY17_1324); glutamate synthase (NADPH) small chain: gltD (BSY17_1323).
* L-Glutamine + 2-Oxoglutarate => L-Glutamate. 2 L-Glutamate + NADP+ <=> L-Glutamine + 2-Oxoglutarate + NADPH + H+ (R00114, EC 1.4.1.13). Catalysed by glutamate synthase (NADPH) large chain: gltB; glutamate synthase (NADPH) small chain: gltD.
* L-Glutamate => L-Glutamine. ATP + L-Glutamate + Ammonia <=> ADP + Orthophosphate + L-Glutamine (R00253, EC 6.3.1.2). Catalysed by glutamine synthetase: glnA (BSY17_622).
* L-Glutamine => Ammonia + L-Glutamate. L-Glutamine + H2O <=> L-Glutamate + Ammonia (R00256, EC 3.5.1.2, 6.3.5.5). Catalysed by glutaminase: glsA (BSY17_2956); carbamoyl-phosphate synthase large subunit: carB (BSY17_406); carbamoyl-phosphate synthase small subunit: carA (BSY17_410); phosphoribosylformylglycinamidine synthase subunit PurQ / glutaminase: purQ (BSY17_2501).
* L-Glutamine => Carbamoyl phosphate. 2 ATP + L-Glutamine + HCO3- + H2O <=> 2 ADP + Orthophosphate + L-Glutamate + Carbamoyl phosphate (R00575, EC 6.3.5.5). Catalysed by carbamoyl-phosphate synthase large subunit: carB; carbamoyl-phosphate synthase small subunit: carA.
* L-Glutamine => D-Glucosamine 6-phosphate. L-Glutamine + D-Fructose 6-phosphate <=> L-Glutamate + D-Glucosamine 6-phosphate (R00768, EC 2.6.1.16). Catalysed by glutamine---fructose-6-phosphate transaminase (isomerizing): glmS (BSY17_2275).
* L-Glutamine => 5-Phosphoribosylamine. 5-Phosphoribosylamine + Diphosphate + L-Glutamate <=> L-Glutamine + 5-Phospho-alpha-D-ribose 1-diphosphate + H2O (R01072, EC 2.4.2.14). Catalysed by amidophosphoribosyltransferase: purF (BSY17_2912).
* (S)-1-Pyrroline-5-carboxylate <=> L-Glutamate. (S)-1-Pyrroline-5-carboxylate + NAD+ + 2 H2O <=> L-Glutamate + NADH + H+ (R00707, EC 1.2.1.88). Catalysed by RHH-type transcriptional regulator, proline utilization regulon repressor / proline dehydrogenase / delta 1-pyrroline-5-carboxylate dehydrogenase: BSY17_2843.
* (S)-1-Pyrroline-5-carboxylate <=> L-Glutamate. (S)-1-Pyrroline-5-carboxylate + NADP+ + 2 H2O <=> L-Glutamate + NADPH + H+ (R00708, EC 1.2.1.88). Catalysed by RHH-type transcriptional regulator, proline utilization regulon repressor / proline dehydrogenase / delta 1-pyrroline-5-carboxylate dehydrogenase: BSY17_2843.
* Pyruvate => L-Alanine. L-Alanine + NAD+ + H2O <=> Pyruvate + Ammonia + NADH + H+ (R00396, EC 1.4.1.1). Catalysed by alanine dehydrogenase: ald (BSY17_914).
* L-Aspartate <=> Oxaloacetate. L-Aspartate + 2-Oxoglutarate <=> Oxaloacetate + L-Glutamate (R00355, EC 2.6.1.1). Catalysed by aspartate aminotransferase: BSY17_784.
* L-Aspartate => Oxaloacetate. L-Aspartate + H2O + Oxygen <=> Oxaloacetate + Ammonia + Hydrogen peroxide (R00357, EC 1.4.3.16). Catalysed by L-aspartate oxidase: nadB (BSY17_1034).
* L-Asparagine => L-Aspartate. L-Asparagine + H2O <=> L-Aspartate + Ammonia (R00485, EC 3.5.1.1). Catalysed by L-asparaginase: BSY17_2245.
* L-Aspartate <=> D-Aspartate (R00491, EC 5.1.1.13). Catalysed by aspartate racemase: BSY17_2390.
* L-Aspartate <=> L-Asparagine. ATP + L-Aspartate + L-Glutamine + H2O <=> AMP + Diphosphate + L-Asparagine + L-Glutamate (R00578, EC 6.3.5.4). Catalysed by asparagine synthase (glutamine-hydrolysing): BSY17_1, asnB (BSY17_348), BSY17_3377.
* L-Aspartate => N6-(1,2-Dicarboxyethyl)-AMP. GTP + IMP + L-Aspartate <=> GDP + Orthophosphate + N6-(1,2-Dicarboxyethyl)-AMP (R01135, EC 6.3.4.4). Catalysed by adenylosuccinate synthase: purA (BSY17_1653).
* N6-(1,2-Dicarboxyethyl)-AMP => Fumarate. N6-(1,2-Dicarboxyethyl)-AMP <=> Fumarate + AMP (R01083, EC 4.3.2.2). Catalysed by adenylosuccinate lyase: purB (BSY17_2835).
* L-Aspartate => N-Carbamoyl-L-aspartate. Carbamoyl phosphate + L-Aspartate <=> Orthophosphate + N-Carbamoyl-L-aspartate (R01397, EC 2.1.3.2). Catalysed by aspartate carbamoyltransferase catalytic subunit: pyrB (BSY17_2353).
* L-Aspartate => N-(L-Arginino)succinate. ATP + L-Citrulline + L-Aspartate <=> AMP + Diphosphate + N-(L-Arginino)succinate (R01954, EC 6.3.4.5). Catalysed by argininosuccinate synthase: argG (BSY17_869).
* N-(L-Arginino)succinate => Fumarate. N-(L-Arginino)succinate <=> Fumarate + L-Arginine (R01086, EC 4.3.2.1). Catalysed by argininosuccinate lyase: argH (BSY17_1956).

[Compounds on the reference map, across all species]
Ammonia; Pyruvate; L-Glutamate; 2-Oxoglutarate; Oxaloacetate; L-Alanine; Succinate; L-Aspartate; L-Glutamine; Fumarate; L-Asparagine; Citrate; Carbamoyl phosphate; Succinate semialdehyde; 4-Aminobutanoate; D-Glucosamine 6-phosphate; D-Aspartate; N-Carbamoyl-L-aspartate; 2-Oxoglutaramate; N-Acetyl-L-aspartate; 2-Oxosuccinamate; 5-Phosphoribosylamine; N-(L-Arginino)succinate; N6-(1,2-Dicarboxyethyl)-AMP; (S)-1-Pyrroline-5-carboxylate; N-Acetylaspartylglutamate; beta-Citryl-L-glutamate; N-Acetylaspartylglutamylglutamate

[Related pathways]
* Glycolysis / Gluconeogenesis; Citrate cycle (TCA cycle); Arginine biosynthesis; Purine metabolism; Pyrimidine metabolism; Glycine, serine and threonine metabolism; Monobactam biosynthesis; Lysine biosynthesis; Arginine and proline metabolism; Histidine metabolism; beta-Alanine metabolism; Cyanoamino acid metabolism; D-Amino acid metabolism; Glutathione metabolism; Amino sugar and nucleotide sugar metabolism; Pyruvate metabolism; Glyoxylate and dicarboxylate metabolism; Butanoate metabolism; C5-Branched dibasic acid metabolism; Nicotinate and nicotinamide metabolism; Pantothenate and CoA biosynthesis; Porphyrin metabolism; Nitrogen metabolism
